Cardiolipin Biosynthesis CL(i-12:0/a-15:0/i-17:0/i-21:0) (SMP0049980, PW050888)

Organism: Homo sapiens
Category: Disease

Description
Cardiolipin (CL) is an important component of the inner mitochondrial membrane where it constitutes about 20% of the total lipid composition. It is essential for the optimal function of numerous enzymes that are involved in mitochondrial energy metabolism. (Wikipedia) Cardiolipin biosynthesis occurs mainly in the mitochondria, but there also exists an alternative synthesis route for CDP-diacylglycerol that takes place in the endoplasmic reticulum. This second route may supplement this pathway. All membrane-localized enzymes are coloured dark green in the image. First, dihydroxyacetone phosphate (or glycerone phosphate) from glycolysis is used by the cytosolic enzyme glycerol-3-phosphate dehydrogenase [NAD(+)] to synthesize sn-glycerol 3-phosphate. Second, the mitochondrial outer membrane enzyme glycerol-3-phosphate acyltransferase esterifies an acyl-group to the sn-1 position of sn-glycerol 3-phosphate to form 1-acyl-sn-glycerol 3-phosphate (lysophosphatidic acid or LPA). Third, the enzyme 1-acyl-sn-glycerol-3-phosphate acyltransferase converts LPA into phosphatidic acid (PA or 1,2-diacyl-sn-glycerol 3-phosphate) by esterifying an acyl-group to the sn-2 position of the glycerol backbone. PA is then transferred to the inner mitochondrial membrane to continue cardiolipin synthesis. Fourth, magnesium-dependent phosphatidate cytidylyltransferase catalyzes the conversion of PA into CDP-diacylglycerol. Fifth, CDP-diacylglycerol--glycerol-3-phosphate 3-phosphatidyltransferase synthesizes phosphatidylglycerophosphate (PGP). Sixth, phosphatidylglycerophosphatase and protein-tyrosine phosphatase dephosphorylates PGP to form phosphatidylglycerol (PG). Last, cardiolipin synthase catalyzes the synthesis of cardiolipin by transferring a phosphatidyl group from a second CDP-diacylglycerol to PG. It requires a divalent metal cation cofactor. Newly synthesized cardiolipins undergo remodeling, a process carried out by the enzyme tafazzin. A mutated tafazzin gene disrupts this post-synthetic remodeling and causes Barth syndrome (BTHS), an X-linked human disease (PMID: 16973164). BTHS patients seem to lack acyl specificity and consequently, many potential cardiolipin species can exist (PMID: 16226238).

Steps
1. NADH + Dihydroxyacetone phosphate + Hydrogen Ion => NAD + Glycerol 3-phosphate; catalysed by Glycerol-3-phosphate dehydrogenase [NAD(+)], cytoplasmic (GPD1)
2. Isododecanoyl-CoA + Glycerol 3-phosphate => Coenzyme A + LPA(i-12:0/0:0); catalysed by Glycerol-3-phosphate acyltransferase 1, mitochondrial (GPAM)
3. LPA(i-12:0/0:0) + Anteisopentadecanoyl-CoA => Coenzyme A + PA(i-12:0/a-15:0); catalysed by 1-acyl-sn-glycerol-3-phosphate acyltransferase epsilon (AGPAT5)
4. Cytidine triphosphate + PA(i-12:0/a-15:0) => CDP-DG(i-12:0/a-15:0) + Pyrophosphate; catalysed by Phosphatidate cytidylyltransferase 2 (CDS2); EC 2.7.7.41
5. CDP-DG(i-12:0/a-15:0) + Glycerol 3-phosphate => Cytidine monophosphate + PGP(i-12:0/a-15:0); catalysed by CDP-diacylglycerol--glycerol-3-phosphate 3-phosphatidyltransferase, mitochondrial (PGS1); EC 2.7.8.5
6. Water + PGP(i-12:0/a-15:0) => PG(i-12:0/a-15:0) + Phosphate; catalysed by Phosphatidylglycerophosphatase and protein-tyrosine phosphatase 1 (PTPMT1)
7. PG(i-12:0/a-15:0) + CDP-DG(i-17:0/i-21:0) => Cytidine monophosphate + CL(i-12:0/a-15:0/i-17:0/i-21:0); catalysed by Cardiolipin synthase (CRLS1)

Linked pathways
Glycolysis via Dihydroxyacetone phosphate

Proteins
Phosphatidate cytidylyltransferase 2 (CDS2, O95674); Cardiolipin synthase (CRLS1, Q9UJA2); CDP-diacylglycerol--glycerol-3-phosphate 3-phosphatidyltransferase, mitochondrial (PGS1, Q32NB8); Glycerol-3-phosphate acyltransferase 1, mitochondrial (GPAM, Q9HCL2); Glycerol-3-phosphate dehydrogenase [NAD(+)], cytoplasmic (GPD1, P21695); Phosphatidylglycerophosphatase and protein-tyrosine phosphatase 1 (PTPMT1, Q8WUK0); 1-acyl-sn-glycerol-3-phosphate acyltransferase epsilon (AGPAT5, Q9NUQ2)

Metabolites
Anteisopentadecanoyl-CoA; CDP-DG(i-12:0/a-15:0); CDP-DG(i-17:0/i-21:0); CL(i-12:0/a-15:0/i-17:0/i-21:0); Coenzyme A; Cytidine monophosphate; Cytidine triphosphate; Dihydroxyacetone phosphate; Glycerol 3-phosphate; Hydrogen Ion; Isododecanoyl-CoA; LPA(i-12:0/0:0); NAD; NADH; PA(i-12:0/a-15:0); PG(i-12:0/a-15:0); PGP(i-12:0/a-15:0); Phosphate; Pyrophosphate; Water

References
PMID 16678169, PMID 21173190, PMID 22409430, PMID 18238778, PMID 16460752, PMID 24549054, PMID 7772607, PMID 14702039, PMID 17974005